One subsystem of AGORA2 Helicobacter pylori Hp H 9, a genome-scale metabolic model of Helicobacter pylori Hp H 9, version 2.01: 3 reactions and 2 genes.
Reactions are grouped by the subsystem they have in other AGORA2 strains.

1. Dimethylallyltranstransferase, EC 2.5.1.1
   Dimethylallyl diphosphate + Isopentenyl diphosphate -> Geranyl diphosphate + Diphosphate  (cytoplasm)
   Genes: AYS65_RS04795 and unknown genes

2. Geranyltranstransferase, EC 2.5.1.10
   Geranyl diphosphate + Isopentenyl diphosphate -> Farnesyl diphosphate + Diphosphate  (cytoplasm)
   Genes: (unknown gene and AYS65_RS04795 and unknown genes or AYS65_RS04795

3. Farnesyltranstransferase (Trans, Trans, Cis-Geranylgeranyl Diphosphate-Generating), EC 2.5.1.-
   Farnesyl diphosphate + Isopentenyl diphosphate -> Diphosphate + trans,trans,cis-Geranylgeranyl diphosphate  (cytoplasm)
   Genes: AYS65_RS05815

Genes: AYS65_RS04795, AYS65_RS05815

Subsystem: Cholesterol metabolism